One subsystem of 33010.11 (emmamglass/PATHGENN), a genome-scale metabolic model of Cutibacterium avidum: 5 reactions and 7 genes.
The model file names no subsystems; reactions are grouped by the subsystem or pathway that their identifiers have in BiGG, VMH, KEGG or MetaCyc, so a group may be only a fragment of its pathway.
Identifiers like metf:CFE53_03355 are KEGG genes, often of other species, which seem to stand in for this genome's matching genes.

reaction | equation | compartment | EC | gene rule | PMID
Reduced Ferredoxin:Acetylene Oxidoreductase (Atp-Hydrolysing) | Ethyne + H2O + ATP + H+ + Reducedferredoxin ⇌ Ethylene + ADP + Phosphate + Oxidizedferredoxin | cytosol | 1.18.6.1 | metf:CFE53_03355 | -
cis-3-Chloro-2-propene-1-ol:NAD+ oxidoreductase | cis-3-Chloro-2-propene-1-ol + NAD ⇌ cis-3-Chloroallyl aldehyde + NADH + H+ | cytosol | 1.1.1.1 | kra:Krad_2224 or bbr:BB0342 or reh:H16_B1699 or bsm:BSM4216_0410 | -
rxn06890 | H2O + cis-3-Chloroallyl aldehyde → cis-3-Chloroacrylic acid + 3 H+ | cytosol | 1.2.1.3 | sld:T261_0279 | -
Formaldehyde dehydrogenase | H2O + NAD + Formaldehyde ⇌ NADH + Formate + 2 H+ | cytosol | 1.2.1.46 | malk:MalAC0309_0109 | -
Chloroacetaldehyde:NAD+ oxidoreductase | 2-Chloroethanal + H2O + NAD ⇌ Chloroacetic acid + NADH + 2 H+ | cytosol | 1.2.1.-, 1.2.1.3 | sld:T261_0279 | -

Genes: metf:CFE53_03355, kra:Krad_2224, bbr:BB0342, reh:H16_B1699, bsm:BSM4216_0410, malk:MalAC0309_0109, sld:T261_0279

Subsystem: Chloroalkane and chloroalkene degradation